Glyoxylate and dicarboxylate metabolism - Spirosoma sp. SC4-14
KEGG pathway spio00630
Organism: Spirosoma sp. SC4-14 (Prokaryotes > Bacteria > Bacteroidota > Spirosoma)
Derived from the reference map by orthology, which does not show that the pathway is active here.
Only part of this genome's gene assignments is listed here.
Class: Metabolism > Carbohydrate metabolism

Reactions
* (R)-Methylmalonyl-CoA <=> Succinyl-CoA (R00833, EC 5.4.99.2). Catalysed by methylmalonyl-CoA mutase: scpA (WBJ53_27690).
* Hydrogen peroxide => Oxygen. 2 Hydrogen peroxide <=> Oxygen + 2 H2O (R00009, EC 1.11.1.6). Catalysed by catalase: WBJ53_03470, WBJ53_32135.
* Glycine => L-Serine. 5,10-Methylenetetrahydrofolate + Glycine + H2O <=> Tetrahydrofolate + L-Serine (R00945, EC 2.1.2.1). Catalysed by glycine hydroxymethyltransferase: glyA (WBJ53_30155).
* Glycine => Ammonia. Glycine + Tetrahydrofolate + NAD+ <=> 5,10-Methylenetetrahydrofolate + Ammonia + CO2 + NADH + H+ (R01221, EC 1.4.1.27). Catalysed by dihydrolipoyl dehydrogenase: lpdA (WBJ53_02135), lpdA (WBJ53_10440); glycine cleavage system T protein (aminomethyltransferase): gcvT (WBJ53_29490); glycine cleavage system H protein: gcvH (WBJ53_27755).
* (S)-Malate <=> Oxaloacetate. (S)-Malate + NAD+ <=> Oxaloacetate + NADH + H+ (R00342, EC 1.1.1.37). Catalysed by malate dehydrogenase: mdh (WBJ53_27925).
* D-Glycerate => 2-Phospho-D-glycerate. D-Glycerate + ATP <=> 2-Phospho-D-glycerate + ADP (R08572, EC 2.7.1.165). Catalysed by glycerate 2-kinase: WBJ53_07005.
* Acetate => Acetyl-CoA. ATP + Acetate + CoA <=> AMP + Diphosphate + Acetyl-CoA (R00235, EC 6.2.1.1). Catalysed by acetyl-CoA synthetase: acs (WBJ53_21655).
* N-Formylderivatives => Formate. 10-Formyltetrahydrofolate + H2O <=> Formate + Tetrahydrofolate (R00944, EC 3.5.1.10). Catalysed by formyltetrahydrofolate deformylase: purU (WBJ53_01565).
